A KEGG organism pathway
Organism: Canis lupus familiaris (dog) (Eukaryotes > Animals > Mammals > Carnivora) (part 14 of 14)
Genes are placed on KEGG's reference pathway by orthology. The organism may not use every step.

[Further reactions]
* Phosphatidylinositol-3,4,5-trisphosphate <=> 1-Phosphatidyl-1D-myo-inositol 3,4-bisphosphate. Phosphatidylinositol-3,4,5-trisphosphate + H2O <=> 1-Phosphatidyl-1D-myo-inositol 3,4-bisphosphate + Orthophosphate (R09827, EC 3.1.3.36, 3.1.3.86). Catalysed by inositol polyphosphate 5-phosphatase INPP5B/F: INPP5B, OCRL; phosphatidylinositol-3,4,5-trisphosphate 5-phosphatase 1: INPP5D (100688270); phosphatidylinositol-3,4,5-trisphosphate 5-phosphatase 2: INPPL1 (485209); inositol polyphosphate 5-phosphatase INPP5E: INPP5E; synaptojanin: SYNJ1, SYNJ2.
* Leukotriene C4 <=> Leukotriene D4. Leukotriene C4 + H2O <=> Leukotriene D4 + L-Glutamate (R09875, EC 3.4.19.14). Catalysed by gamma-glutamyltranspeptidase / glutathione hydrolase / leukotriene-C4 hydrolase: GGT1, GGT5.
* 2,3-Epoxymenaquinone <=> Menaquinol. 2,3-Epoxymenaquinone + Gla protein + H2O <=> Menaquinol + Gla protein precursor + CO2 + Oxygen (R09991, EC 4.1.1.90). Catalysed by vitamin K-dependent gamma-carboxylase: GGCX.
* 2,3-Epoxymenaquinone <=> Menaquinone. 2,3-Epoxymenaquinone + Dithiothreitol <=> Menaquinone + Oxidized dithiothreitol + H2O (R09992, EC 1.17.4.4). Catalysed by vitamin-K-epoxide reductase (warfarin-sensitive): VKORC1, VKORC1L1.
* Linamarin <=> Acetone cyanohydrin. Linamarin + H2O <=> Acetone cyanohydrin + beta-D-Glucose (R10040, EC 3.2.1.21). Catalysed by beta-glucosidase: GBA3.
* N-Acetylaspartylglutamylglutamate <=> N-Acetylaspartylglutamate. N-Acetylaspartylglutamylglutamate + H2O <=> N-Acetylaspartylglutamate + L-Glutamate (R10688, EC 3.4.17.21). Catalysed by glutamate carboxypeptidase II (folate hydrolase 1): FOLH1B (476775).
* N-Acetylaspartylglutamate <=> N-Acetyl-L-aspartate. ATP + N-Acetyl-L-aspartate + L-Glutamate <=> ADP + Orthophosphate + N-Acetylaspartylglutamate (R10678, EC 6.3.2.41, 6.3.2.42). Catalysed by beta-citrylglutamate/N-acetylaspartylglutamate synthase: RIMKLB; N-acetylaspartylglutamate/N-acetylaspartylglutamylglutamate synthase: RIMKLA (482445).
* N-Acetylaspartylglutamate <=> N-Acetyl-L-aspartate. N-Acetylaspartylglutamate + H2O <=> N-Acetyl-L-aspartate + L-Glutamate (R10687, EC 3.4.17.21). Catalysed by glutamate carboxypeptidase II (folate hydrolase 1): FOLH1B.
* N-Acetylaspartylglutamylglutamate <=> N-Acetylaspartylglutamate. ATP + N-Acetylaspartylglutamate + L-Glutamate <=> ADP + Orthophosphate + N-Acetylaspartylglutamylglutamate (R10693, EC 6.3.2.42). Catalysed by N-acetylaspartylglutamate/N-acetylaspartylglutamylglutamate synthase: RIMKLA.
* Very-long-chain (3R)-3-hydroxyacyl-CoA <=> Very-long-chain 3-oxoacyl-CoA. Very-long-chain (3R)-3-hydroxyacyl-CoA + NADP+ <=> Very-long-chain 3-oxoacyl-CoA + NADPH + H+ (R10826, EC 1.1.1.330). Catalysed by 17beta-estradiol 17-dehydrogenase / very-long-chain 3-oxoacyl-CoA reductase: HSD17B12.
* Very-long-chain (3R)-3-hydroxyacyl-CoA <=> Very-long-chain trans-2,3-dehydroacyl-CoA. Very-long-chain (3R)-3-hydroxyacyl-CoA <=> Very-long-chain trans-2,3-dehydroacyl-CoA + H2O (R10827, EC 4.2.1.134). Catalysed by very-long-chain (3R)-3-hydroxyacyl-CoA dehydratase: HACD3 (478345), HACD1 (574011), HACD2 (608764), HACD4 (611337).
* 1-Phosphatidyl-1D-myo-inositol 3,5-bisphosphate <=> 1-Phosphatidyl-1D-myo-inositol 5-phosphate. 1-Phosphatidyl-1D-myo-inositol 3,5-bisphosphate + H2O <=> 1-Phosphatidyl-1D-myo-inositol 5-phosphate + Orthophosphate (R10928, EC 3.1.3.95). Catalysed by myotubularin: MTM1; myotubularin-related protein 1/2: MTMR1 (492211), MTMR2 (606918); myotubularin-related protein 3/4: MTMR3 (100856311), MTMR4 (480570); myotubularin-related protein 6/7/8: MTMR7 (475612), MTMR6 (477336); myotubularin-related protein 14: MTMR14 (484668).
* 1-Phosphatidyl-1D-myo-inositol 5-phosphate <=> 1-Phosphatidyl-D-myo-inositol 4,5-bisphosphate. ATP + 1-Phosphatidyl-1D-myo-inositol 5-phosphate <=> ADP + 1-Phosphatidyl-D-myo-inositol 4,5-bisphosphate (R05803, EC 2.7.1.149). Catalysed by 1-phosphatidylinositol-5-phosphate 4-kinase: PIP4K2C (474417), PIP4K2B (491034), PIP4K2A (608414).
* (S)-2-Aminobutanoate <=> 2-Oxobutanoate. (S)-2-Aminobutanoate + 2-Oxoglutarate <=> 2-Oxobutanoate + L-Glutamate (R10991, EC 2.6.1.42). Catalysed by branched-chain amino acid aminotransferase: BCAT2, BCAT1.
* (S)-2-Aminobutanoate <=> 2-Oxobutanoate. L-Alanine + 2-Oxobutanoate <=> Pyruvate + (S)-2-Aminobutanoate (R10992, EC 2.6.1.44). Catalysed by alanine-glyoxylate transaminase / (R)-3-amino-2-methylpropionate-pyruvate transaminase: AGXT2.
* (S)-2-Aminobutanoate <=> gamma-L-Glutamyl-L-2-aminobutyrate. ATP + L-Glutamate + (S)-2-Aminobutanoate <=> ADP + Orthophosphate + gamma-L-Glutamyl-L-2-aminobutyrate (R10993, EC 6.3.2.2). Catalysed by glutamate---cysteine ligase catalytic subunit: GCLC; glutamate---cysteine ligase regulatory subunit: GCLM.
* gamma-L-Glutamyl-L-2-aminobutyrate <=> Ophthalmate. ATP + gamma-L-Glutamyl-L-2-aminobutyrate + Glycine <=> ADP + Orthophosphate + Ophthalmate (R10994, EC 6.3.2.3). Catalysed by glutathione synthase: GSS.
* Isomaltose <=> D-Glucose. Isomaltose + H2O <=> alpha-D-Glucose + D-Glucose (R01718, EC 3.2.1.10). Catalysed by sucrase-isomaltase: SI.
* 1-Phosphatidyl-1D-myo-inositol 3,5-bisphosphate <=> 1-Phosphatidyl-1D-myo-inositol 3-phosphate. 1-Phosphatidyl-1D-myo-inositol 3,5-bisphosphate + H2O <=> 1-Phosphatidyl-1D-myo-inositol 3-phosphate + Orthophosphate (R12124, EC 3.1.3.-). Catalysed by phosphatidylinositol 3,5-bisphosphate 5-phosphatase: FIG4 (475023).
* Polyprenol <=> Dolichol. Dolichol + NADP+ <=> Polyprenol + NADPH + H+ (R12299, EC 1.3.1.94). Catalysed by 3-oxo-5-alpha-steroid 4-dehydrogenase 3 / polyprenol reductase: SRD5A3.
* Dolichol <=> Dolichyl phosphate. CTP + Dolichol <=> CDP + Dolichyl phosphate (R01018, EC 2.7.1.108). Catalysed by dolichol kinase: DOLK (480701).
* Dolichol <=> Dolichal. Dolichol + NADP+ <=> Dolichal + NADPH + H+ (R13403, EC 1.1.1.441). Catalysed by polyprenol dehydrogenase [NAD(P)H]: DHRSX (609792).
* Dolichal <=> ditrans,polycis-Polyprenal. Dolichal + NADP+ <=> ditrans,polycis-Polyprenal + NADPH + H+ (R13444, EC 1.3.1.94). Catalysed by 3-oxo-5-alpha-steroid 4-dehydrogenase 3 / polyprenol reductase: SRD5A3.
* C22972 <=> C22966 + Hexadecanoic acid. C22972 + H2O <=> C22966 + Hexadecanoic acid (R12687, EC 3.-.-.-). Catalysed by GPI inositol-deacylase: PGAP1.
* C22966 <=> C22967. C22966 + H2O <=> C22967 + Unsaturated fatty acid (R13395, EC 3.1.1.-). Catalysed by post-GPI attachment to proteins factor 3: PGAP3.
* Daidzin <=> Daidzein. Daidzin + H2O <=> Daidzein + beta-D-Glucose (R13051, EC 3.2.1.21). Catalysed by beta-glucosidase: GBA3.
* Sialyl-3-paragloboside <=> IV4GalNAcb-SPG ganglioside. Sialyl-3-paragloboside + UDP-N-acetyl-D-galactosamine <=> IV4GalNAcb-SPG ganglioside + UDP (R13169, EC 2.4.1.165). Catalysed by beta-1,4-N-acetylgalactosaminyltransferase 2: B4GALNT2 (491067).
* Globo-H <=> Globo-A. Globo-H + UDP-N-acetyl-D-galactosamine <=> Globo-A + UDP (R13171, EC 2.4.1.40). Catalysed by histo-blood group ABO system transferase: 100685413, 111095419, 119880300, ABO.
* Globo-H <=> Globo-B. Globo-H + UDP-D-galactose <=> Globo-B + UDP (R13172, EC 2.4.1.37). Catalysed by histo-blood group ABO system transferase: 100685413, 111095419, 119880300, ABO.
* 5alpha-Pregnane-3,20-dione <=> 5alpha-Pregnan-17alpha-ol-3,20-dione. 5alpha-Pregnane-3,20-dione + [Reduced NADPH---hemoprotein reductase] + Oxygen <=> 5alpha-Pregnan-17alpha-ol-3,20-dione + [Oxidized NADPH---hemoprotein reductase] + H2O (R13212, EC 1.14.14.19). Catalysed by steroid 17alpha-monooxygenase / 17alpha-hydroxyprogesterone deacetylase: CYP17A1.
* (GlcN)1 (Man)3 (EtN)2 (P)2 (protein)1 (Ino-P)1 <=> (GalNAc)1 (GlcN)1 (Man)3 (EtN)2 (P)2 (protein)1 (Ino-P)1. UDP-N-acetyl-D-galactosamine + G13046 <=> UDP + G13350 (R13390). Catalysed by post-GPI attachment to proteins factor 4: PGAP4 (481636).
* (GalNAc)1 (GlcN)1 (Man)3 (EtN)2 (P)2 (protein)1 (Ino-P)1 <=> (Gal)1 (GalNAc)1 (GlcN)1 (Man)3 (EtN)2 (P)2 (protein)1 (Ino-P)1. UDP-D-galactose + G13350 <=> UDP + G13351 (R13391, EC 2.4.1.62). Catalysed by ganglioside galactosyltransferase: B3GALT4.
* Polyprenol <=> ditrans,polycis-Polyprenal. Polyprenol + NAD+ <=> ditrans,polycis-Polyprenal + NADH + H+ (R13402, EC 1.1.1.441). Catalysed by polyprenol dehydrogenase [NAD(P)H]: DHRSX.
* 21-Deoxycortisol <=> 11beta-Hydroxyandrost-4-ene-3,17-dione. 21-Deoxycortisol + [Reduced NADPH---hemoprotein reductase] + Oxygen <=> 11beta-Hydroxyandrost-4-ene-3,17-dione + Acetate + [Oxidized NADPH---hemoprotein reductase] + H2O (R13460, EC 1.14.14.32). Catalysed by steroid 17alpha-monooxygenase / 17alpha-hydroxyprogesterone deacetylase: CYP17A1.
* Acyl-[acyl-carrier protein] + Malonyl-[acyl-carrier protein] <=> 3-Oxoacyl-[acyl-carrier protein] + CO2 + Acyl-carrier protein (R02768, EC 2.3.1.179). Catalysed by 3-oxoacyl-[acyl-carrier-protein] synthase II: OXSM.

[Other genes on the map]
* UQCRFS1 (476503): cytochrome b-c1 complex subunit Rieske, mitochondrial [K00411; EC 7.1.1.8]
* CYTB (804486): cytochrome b [K00412]
* CYC1 (475121): cytochrome c1, heme protein, mitochondrial [K00413]
* UQCRC1 (608455): cytochrome b-c1 complex subunit 1, mitochondrial isoform X1 [K00414]
* UQCRC2 (479815): cytochrome b-c1 complex subunit 2, mitochondrial [K00415]
* UQCRH (608530): cytochrome b-c1 complex subunit 6, mitochondrial isoform X1 [K00416]
* 100683828: ubiquinol-cytochrome c reductase subunit 7 [K00417]
* UQCRQ (609744): cytochrome b-c1 complex subunit 8 [K00418]
* UQCR10 (486347): cytochrome b-c1 complex subunit 9 isoform X1 [K00419]
* UQCR11 (611791): cytochrome b-c1 complex subunit 10 [K00420]
* SCD (486839): acyl-CoA desaturase [K00507; EC 1.14.19.1]
* SCD5 (487831): stearoyl-CoA desaturase 5 [K00507; EC 1.14.19.1]
* B3GAT1 (489265): galactosylgalactosylxylosylprotein 3-beta-glucuronosyltransferase 1 [K00735; EC 2.4.1.135]
* ST6GAL2 (481315): beta-galactoside alpha-2,6-sialyltransferase 2 isoform X2 [K00779; EC 2.4.3.1]
* ATP4A (431686): potassium-transporting ATPase alpha chain 1 [K01542; EC 7.2.2.19]
* ATP4B (404020): potassium-transporting ATPase subunit beta [K01543; EC 7.2.2.19]
* ATP12A (403820): potassium-transporting ATPase alpha chain 2 [K01544; EC 7.2.2.19]
* GLCE (487622): D-glucuronyl C5-epimerase isoform X1 [K01793; EC 5.1.3.17]
* ATP8 (804487): ATP synthase F0 subunit 8 [K02125]
* ATP6 (804488): ATP synthase F0 subunit 6 [K02126]
* 100682717: F-type H+-transporting ATPase subunit c [K02128]
* 100685007: F-type H+-transporting ATPase subunit c [K02128]
* 100685227: F-type H+-transporting ATPase subunit c [K02128]
* 102154372: F-type H+-transporting ATPase subunit c [K02128]
* 119872478: ATP synthase F(0) complex subunit C2, mitochondrial-like [K02128]
* ATP5MC2 (477595): ATP synthase F(0) complex subunit C2, mitochondrial isoform X1 [K02128]
* ATP5MC3 (478807): ATP synthase F(0) complex subunit C3, mitochondrial [K02128]
* ATP5MC1 (491061): ATP synthase F(0) complex subunit C1, mitochondrial [K02128]
* 610725: F-type H+-transporting ATPase subunit c [K02128]
* 100683222: F-type H+-transporting ATPase subunit e [K02129]
* ATP5ME (100684805): ATP synthase subunit e, mitochondrial [K02129]
* 102151856: F-type H+-transporting ATPase subunit f [K02130]
* 111092022: F-type H+-transporting ATPase subunit f [K02130]
* 119866697: F-type H+-transporting ATPase subunit f [K02130]
* 119868043: F-type H+-transporting ATPase subunit f [K02130]
* 476372: F-type H+-transporting ATPase subunit f [K02130]
* 608048: F-type H+-transporting ATPase subunit f [K02130]
* 100682783: F-type H+-transporting ATPase subunit 6 [K02131]
* 100685720: F-type H+-transporting ATPase subunit 6 [K02131]
* ATP5F1A (480149): ATP synthase subunit alpha, mitochondrial [K02132]
* 487689: F-type H+-transporting ATPase subunit alpha [K02132]
* ATP5F1B (403669): ATP synthase subunit beta, mitochondrial [K02133; EC 7.1.2.2]
* ATP5F1D (476756): ATP synthase subunit delta, mitochondrial [K02134]
* ATP5F1E (102153397): ATP synthase subunit epsilon, mitochondrial [K02135]
* ATP5F1C (478009): ATP synthase subunit gamma, mitochondrial isoform X1 [K02136]
* ATP5PO (478410): ATP synthase subunit O, mitochondrial [K02137]
* 100684996: F-type H+-transporting ATPase subunit d [K02138]
* 102151342: F-type H+-transporting ATPase subunit d [K02138]
* 119870484: F-type H+-transporting ATPase subunit d [K02138]
* 482600: F-type H+-transporting ATPase subunit d [K02138]
* ATP5MG (100687598): ATP synthase subunit g, mitochondrial [K02140]
* 100855425: F-type H+-transporting ATPase subunit g [K02140]
* 102154486: F-type H+-transporting ATPase subunit g [K02140]
* 119866701: F-type H+-transporting ATPase subunit g [K02140]
* ATP6V1H (486953): V-type proton ATPase subunit H isoform X2 [K02144]
* ATP6V1A (487981): V-type proton ATPase catalytic subunit A [K02145; EC 7.1.2.2]
* ATP6V0D2 (477929): V-type proton ATPase subunit d 2 [K02146]
* ATP6V0D1 (479685): V-type proton ATPase subunit d 1 [K02146]
* ATP6V1B1 (474628): V-type proton ATPase subunit B, kidney isoform isoform X1 [K02147]
* ATP6V1B2 (486137): V-type proton ATPase subunit B, brain isoform [K02147]
* ATP6V1C1 (475061): V-type proton ATPase subunit C 1 isoform X1 [K02148]
* ATP6V1C2 (475667): V-type proton ATPase subunit C 2 isoform X6 [K02148]
* ATP6V1D (480360): V-type proton ATPase subunit D [K02149]
* ATP6V1E1 (477740): V-type proton ATPase subunit E 1 [K02150]
* ATP6V1E2 (481359): V-type proton ATPase subunit E 2 [K02150]
* ATP6V1F (475199): V-type proton ATPase subunit F [K02151]
* 111090910: V-type H+-transporting ATPase subunit G [K02152]
* ATP6V1G2 (474840): V-type proton ATPase subunit G 1 [K02152]
* 481939: V-type H+-transporting ATPase subunit G [K02152]
* ATP6V1G3 (490256): V-type proton ATPase subunit G 3 [K02152]
* ATP6V1G1 (612591): V-type proton ATPase subunit G 1 [K02152]
* 102152234: V-type H+-transporting ATPase subunit e [K02153]
* ATP6V0E1 (403729): V-type proton ATPase subunit e 1 [K02153]
* ATP6V0E2 (482789): V-type proton ATPase subunit e 2 [K02153]
* ATP6V0A4 (482779): V-type proton ATPase 116 kDa subunit a [K02154]
* TCIRG1 (483691): V-type proton ATPase 116 kDa subunit a3 [K02154]
* ATP6V0A2 (486245): V-type proton ATPase 116 kDa subunit a2 isoform X2 [K02154]
* ATP6V0A1 (607705): V-type proton ATPase 116 kDa subunit a1 isoform X1 [K02154]
* ATP6V0C (479877): V-type proton ATPase 16 kDa proteolipid subunit [K02155]
* COX1 (804478): cytochrome c oxidase subunit I [K02256; EC 7.1.1.9]
* COX11 (609555): cytochrome c oxidase assembly protein COX11, mitochondrial [K02258]
* COX17 (503668): cytochrome c oxidase copper chaperone [K02260]
* COX2 (804479): cytochrome c oxidase subunit II [K02261]
* COX3 (804480): cytochrome c oxidase subunit III [K02262]
* COX4I1 (479623): cytochrome c oxidase subunit 4 isoform 1, mitochondrial [K02263]
* COX4I2 (485825): cytochrome c oxidase subunit 4 isoform 2, mitochondrial isoform X2 [K02263]
* COX5A (478370): cytochrome c oxidase subunit 5A, mitochondrial [K02264]
* COX5B (474567): cytochrome c oxidase subunit 5B [K02265]
* 102156968: cytochrome c oxidase subunit 6a [K02266]
* 477508: cytochrome c oxidase subunit 6a [K02266]
* COX6A2 (479780): cytochrome c oxidase subunit 6A2, mitochondrial [K02266]
* 100686580: cytochrome c oxidase subunit 6b [K02267]
* 102156642: cytochrome c oxidase subunit 6b [K02267]
* 119870901: cytochrome c oxidase subunit 6b [K02267]
* 612644: cytochrome c oxidase subunit 6b [K02267]
* 100686500: cytochrome c oxidase subunit 7a [K02270]
* 119863903: cytochrome c oxidase subunit 7a [K02270]
* COX7A2L (475739): cytochrome c oxidase subunit 7A-related protein, mitochondrial isoform X3 [K02270]
* COX7A1 (612614): cytochrome c oxidase subunit 7A1, mitochondrial isoform X1 [K02270]
* 100683076: cytochrome c oxidase subunit 7b [K02271]
* 100684842: cytochrome c oxidase subunit 7b [K02271]
* 100684983: cytochrome c oxidase subunit 7b [K02271]
* 100686510: cytochrome c oxidase subunit 7b [K02271]
* COX7B2 (100687434): cytochrome c oxidase subunit 7B2, mitochondrial [K02271]
* 102152785: cytochrome c oxidase subunit 7b [K02271]
* 102151754: cytochrome c oxidase subunit 7c [K02272]
* 102153059: cytochrome c oxidase subunit 7c [K02272]
* 102155410: cytochrome c oxidase subunit 7c [K02272]
* COX7C (609990): cytochrome c oxidase subunit 7c [K02272]
* 106558390: cytochrome c oxidase subunit 8 [K02273]
* COX8A (476040): cytochrome c oxidase subunit 8A, mitochondrial [K02273]
* FUOM (491696): fucose mutarotase isoform X1 [K02431; EC 5.1.3.29]
* GNPDA1 (478043): glucosamine-6-phosphate isomerase 1 [K02564; EC 3.5.99.6]
* GNPDA2 (608049): glucosamine-6-phosphate isomerase 2 isoform X1 [K02564; EC 3.5.99.6]
* NDST1 (489185): bifunctional heparan sulfate N-deacetylase/N-sulfotransferase 1 [K02576; EC 3.5.1.-, 2.8.2.8]
* NDST2 (100856320): bifunctional heparan sulfate N-deacetylase/N-sulfotransferase 2 isoform X1 [K02577; EC 3.5.1.-, 2.8.2.8]
* NDST3 (487918): bifunctional heparan sulfate N-deacetylase/N-sulfotransferase 3 isoform X1 [K02578; EC 3.5.1.-, 2.8.2.8]
* NDST4 (487911): bifunctional heparan sulfate N-deacetylase/N-sulfotransferase 4 [K02579; EC 3.5.1.-, 2.8.2.8]
* SLC33A1 (485724): acetyl-coenzyme A transporter 1 isoform X1 [K03372; EC 2.3.1.-]
* ATP6V0B (482528): V-type proton ATPase 21 kDa proteolipid subunit isoform X2 [K03661]
* ST3GAL6 (478535): type 2 lactosamine alpha-2,3-sialyltransferase isoform X1 [K03792; EC 2.4.3.6]
* NDUFS4 (479335): NADH dehydrogenase [ubiquinone] iron-sulfur protein 4, mitochondrial isoform X11 [K03937]
* NDUFS5 (475322): NADH dehydrogenase [ubiquinone] iron-sulfur protein 5 [K03938]
* NDUFS6 (478629): NADH dehydrogenase [ubiquinone] iron-sulfur protein 6, mitochondrial [K03939]
* NDUFV3 (478421): NADH dehydrogenase [ubiquinone] flavoprotein 3, mitochondrial isoform X1 [K03944]
* 102154025: NADH dehydrogenase (ubiquinone) 1 alpha subcomplex subunit 1 [K03945]
* NDUFA1 (102154035): NADH dehydrogenase [ubiquinone] 1 alpha subcomplex subunit 1 [K03945]
* 106557778: NADH dehydrogenase (ubiquinone) 1 alpha subcomplex subunit 1 [K03945]
* 481033: NADH dehydrogenase (ubiquinone) 1 alpha subcomplex subunit 1 [K03945]
* NDUFA2 (478032): NADH dehydrogenase [ubiquinone] 1 alpha subcomplex subunit 2 isoform X1 [K03946]
* 100855914: NADH dehydrogenase (ubiquinone) 1 alpha subcomplex subunit 3 [K03947]
* 102151506: NADH dehydrogenase (ubiquinone) 1 alpha subcomplex subunit 3 [K03947]
* 100682956: NADH dehydrogenase (ubiquinone) 1 alpha subcomplex subunit 4 [K03948]
* 100684768: NADH dehydrogenase (ubiquinone) 1 alpha subcomplex subunit 4 [K03948]
* 100686889: NADH dehydrogenase (ubiquinone) 1 alpha subcomplex subunit 4 [K03948]
* 100688724: NADH dehydrogenase (ubiquinone) 1 alpha subcomplex subunit 4 [K03948]
* COXFA4 (100856334): cytochrome c oxidase subunit NDUFA4 [K03948]
* 119874008: NADH dehydrogenase (ubiquinone) 1 alpha subcomplex subunit 4 [K03948]
* COXFA4L2 (607407): NADH dehydrogenase [ubiquinone] 1 alpha subcomplex subunit 4-like 2 isoform X2 [K03948]
* 100683951: NADH dehydrogenase (ubiquinone) 1 alpha subcomplex subunit 5 [K03949]
* 100688835: NADH dehydrogenase (ubiquinone) 1 alpha subcomplex subunit 5 [K03949]
* 119870103: NADH dehydrogenase (ubiquinone) 1 alpha subcomplex subunit 5 [K03949]
* NDUFA5 (475214): NADH dehydrogenase [ubiquinone] 1 alpha subcomplex subunit 5 [K03949]
* NDUFA6 (474483): NADH dehydrogenase [ubiquinone] 1 alpha subcomplex subunit 6 [K03950]
* NDUFA7 (476722): NADH dehydrogenase [ubiquinone] 1 alpha subcomplex subunit 7 [K03951]
* NDUFA8 (480741): NADH dehydrogenase [ubiquinone] 1 alpha subcomplex subunit 8 [K03952]
* NDUFA9 (477718): NADH dehydrogenase [ubiquinone] 1 alpha subcomplex subunit 9, mitochondrial [K03953]
* NDUFA10 (608244): NADH dehydrogenase [ubiquinone] 1 alpha subcomplex subunit 10 isoform X1 [K03954]
* 100683682: NADH dehydrogenase (ubiquinone) 1 alpha/beta subcomplex 1, acyl-carrier protein [K03955]
* NDUFAB1 (479805): acyl carrier protein, mitochondrial [K03955]
* NDUFA11 (476735): NADH dehydrogenase [ubiquinone] 1 alpha subcomplex subunit 11 [K03956]
* 111096466: NADH dehydrogenase (ubiquinone) 1 beta subcomplex subunit 1 [K03957]
* NDUFB2 (100683846): NADH dehydrogenase [ubiquinone] 1 beta subcomplex subunit 2, mitochondrial [K03958]
* NDUFB3 (100855975): NADH dehydrogenase [ubiquinone] 1 beta subcomplex subunit 3 isoform X2 [K03959]
* NDUFB4 (478577): NADH dehydrogenase [ubiquinone] 1 beta subcomplex subunit 4 [K03960]
* 102154590: NADH dehydrogenase (ubiquinone) 1 beta subcomplex subunit 5 [K03961]
* NDUFB5 (478639): NADH dehydrogenase [ubiquinone] 1 beta subcomplex subunit 5, mitochondrial [K03961]
* NDUFB6 (100687033): NADH dehydrogenase [ubiquinone] 1 beta subcomplex subunit 6 [K03962]
* NDUFB7 (476686): NADH dehydrogenase [ubiquinone] 1 beta subcomplex subunit 7 [K03963]
* NDUFB8 (477798): NADH dehydrogenase [ubiquinone] 1 beta subcomplex subunit 8, mitochondrial [K03964]
* NDUFB9 (475094): NADH dehydrogenase [ubiquinone] 1 beta subcomplex subunit 9 isoform X1 [K03965]
* NDUFB10 (479887): NADH dehydrogenase [ubiquinone] 1 beta subcomplex subunit 10 [K03966]
* NDUFC1 (607943): NADH dehydrogenase [ubiquinone] 1 subunit C1, mitochondrial [K03967]
* NDUFC2 (476794): NADH dehydrogenase [ubiquinone] 1 subunit C2 [K03968]
* GPAA1 (475120): GPI-anchor transamidase subunit GAA1 [K05289]
* PIGK (479985): GPI-anchor transamidase subunit K [K05290]
* PIGS (491170): GPI-anchor transamidase subunit S [K05291]
* PIGT (477244): GPI-anchor transamidase subunit T [K05292]
* PIGU (485846): GPI-anchor transamidase subunit U [K05293]
* 100689004: cytochrome c [K08738]
* CYCS (475258): cytochrome c [K08738]
* B4GALNT3 (486751): beta-1,4-N-acetylgalactosaminyltransferase 3 isoform X2 [K09656; EC 2.4.1.244]
* B4GALNT4 (483398): N-acetyl-beta-glucosaminyl-glycoprotein 4-beta-N-acetylgalactosaminyltransferase 1 [K09657; EC 2.4.1.244]
* CHST8 (484596): carbohydrate sulfotransferase 8 [K09672; EC 2.8.2.-]
* CHST9 (100688744): carbohydrate sulfotransferase 9 isoform X2 [K09673; EC 2.8.2.-]
* CHST10 (474555): carbohydrate sulfotransferase 10 isoform X1 [K09674; EC 2.8.2.-]
* B3GAT2 (481875): galactosylgalactosylxylosylprotein 3-beta-glucuronosyltransferase 2 [K10157; EC 2.4.1.135]
* FADS1 (483793): acyl-CoA (8-3)-desaturase isoform X1 [K10224; EC 1.14.19.44]
* NDUFB11 (480894): NADH dehydrogenase [ubiquinone] 1 beta subcomplex subunit 11, mitochondrial [K11351]
* NDUFA12 (475428): NADH dehydrogenase [ubiquinone] 1 alpha subcomplex subunit 12 [K11352]
* NDUFA13 (476659): NADH dehydrogenase [ubiquinone] 1 alpha subcomplex subunit 13 [K11353]
* PDHX (475942): dihydrolipoamide dehydrogenase-binding protein of pyruvate dehydrogenase complex [K13997]
* PFKFB1 (491903): 6-phosphofructo-2-kinase/fructose-2, 6-bisphosphatase 1 isoform X2 [K19028; EC 2.7.1.105, 3.1.3.46]
* PFKFB2 (480011): 6-phosphofructo-2-kinase/fructose-2, 6-bisphosphatase 2 isoform X1 [K19029; EC 2.7.1.105, 3.1.3.46]
* PFKFB4 (484777): 6-phosphofructo-2-kinase/fructose-2, 6-bisphosphatase 4 isoform X4 [K19030; EC 2.7.1.105, 3.1.3.46]

The pathway described above: Metabolic pathways - Canis lupus familiaris (dog)
KEGG pathway cfa01100

[Modules complete in this genome]
* Steroid hormone biosynthesis, cholesterol => pregnenolone => progesterone (M00107)
* C21-Steroid hormone biosynthesis, progesterone => cortisol/cortisone (M00109)
* C19/C18-Steroid hormone biosynthesis, pregnenolone => androstenedione => estrone (M00110)
* Serine biosynthesis, glycerate-3P => serine (M00020)
* GABA (gamma-Aminobutyrate) shunt (M00027)
* Thyroid hormone biosynthesis, tyrosine => triiodothyronine/thyroxine (M00043)
* C10-C20 isoprenoid biosynthesis, non-plant eukaryotes (M00367)
* Urea cycle (M00029)
* Methionine degradation (M00035)
* Ubiquinone biosynthesis, eukaryotes, 4-hydroxybenzoate + polyprenyl-PP => ubiquinone (M00128)
* Ascorbate biosynthesis, animals, glucose-1P => ascorbate (M00129)
* Pyrimidine degradation, uracil => beta-alanine, thymine => 3-aminoisobutanoate (M00046)
* De novo purine biosynthesis, PRPP + glutamine => IMP (M00048)
* Adenine ribonucleotide biosynthesis, IMP => ADP,ATP (M00049)
* Guanine ribonucleotide biosynthesis, IMP => GDP,GTP (M00050)
* Pyrimidine ribonucleotide biosynthesis, UMP => UDP/UTP,CDP/CTP (M00052)
* Inositol phosphate metabolism, PI=> PIP2 => Ins(1,4,5)P3 => Ins(1,3,4,5)P4 (M00130)
* Inositol phosphate metabolism, Ins(1,3,4,5)P4 => Ins(1,3,4)P3 => myo-inositol (M00131)
* Inositol phosphate metabolism, Ins(1,3,4)P3 => phytate (M00132)
* Polyamine biosynthesis, arginine => ornithine => putrescine (M00134)
* Lysine degradation, lysine => saccharopine => acetoacetyl-CoA (M00032)
* Deoxyribonucleotide biosynthesis, ADP/GDP/CDP/UDP => dATP/dGTP/dCTP/dUTP (M00053)
* Methionine salvage pathway (M00034)
* Leucine degradation, leucine => acetoacetate + acetyl-CoA (M00036)
* beta-Oxidation, acyl-CoA synthesis (M00086)
* GABA biosynthesis, eukaryotes, putrescine => GABA (M00135)
* Lactosylceramide biosynthesis (M00066)
* C1-unit interconversion, eukaryotes (M00141)
* NADH:ubiquinone oxidoreductase, mitochondria (M00142)
* N-glycan precursor biosynthesis (M00055)
* O-glycan biosynthesis, mucin type core (M00056)
* Glycosaminoglycan biosynthesis, linkage tetrasaccharide (M00057)
* Glycosaminoglycan biosynthesis, chondroitin sulfate backbone (M00058)
* Glycosaminoglycan biosynthesis, heparan sulfate backbone (M00059)
* Cysteine biosynthesis, homocysteine + serine => cysteine (M00338)
* Melatonin biosynthesis, animals, tryptophan => serotonin => melatonin (M00037)
* Tryptophan metabolism, tryptophan => kynurenine => 2-aminomuconate (M00038)
* Catecholamine biosynthesis, tyrosine => dopamine => noradrenaline => adrenaline (M00042)
* Tyrosine degradation, tyrosine => homogentisate (M00044)
* Histidine degradation, histidine => N-formiminoglutamate => glutamate (M00045)
* NADH dehydrogenase (ubiquinone) Fe-S protein/flavoprotein complex, mitochondria (M00143)
* NADH dehydrogenase (ubiquinone) 1 alpha subcomplex (M00146)
* NADH dehydrogenase (ubiquinone) 1 beta subcomplex (M00147)
* Citrate cycle, first carbon oxidation, oxaloacetate => 2-oxoglutarate (M00010)
* Glycolysis, core module involving three-carbon compounds (M00002)
* Gluconeogenesis, oxaloacetate => fructose-6P (M00003)
* Pentose phosphate pathway (Pentose phosphate cycle) (M00004)
* PRPP biosynthesis, ribose-5P => PRPP (M00005)
* Pentose phosphate pathway, oxidative phase, glucose-6P => ribulose-5P (M00006)
* Glycolysis (Embden-Meyerhof pathway), glucose => pyruvate (M00001)
* Glutathione biosynthesis, glutamate => glutathione (M00118)
* Fatty acid elongation in endoplasmic reticulum (M00415)
* Pentose phosphate pathway, non-oxidative phase, fructose-6P => ribose-5P (M00007)
* Cholecalciferol biosynthesis (M00103)
* Conjugated bile acid biosynthesis, cholate => taurocholate/glycocholate (M00106)
* Glucuronate pathway (uronate pathway) (M00014)
* Proline biosynthesis, glutamate => proline (M00015)
* Coenzyme A biosynthesis, pantothenate => CoA (M00120)
* C5 isoprenoid biosynthesis, mevalonate pathway (M00095)
* Acylglycerol degradation (M00098)
* Sphingosine biosynthesis (M00099)
* Sphingosine degradation (M00100)
* Cholesterol biosynthesis, FPP => cholesterol (M00101)
* Propanoyl-CoA metabolism, propanoyl-CoA => succinyl-CoA (M00741)
* Cytochrome bc1 complex respiratory unit (M00151)
* Cytochrome bc1 complex (M00152)
* UDP-Glc biosynthesis, Glc => UDP-Glc (M00549)
* Betaine biosynthesis, choline => betaine (M00555)
* Glycine cleavage system (M00621)
* Galactose degradation, Leloir pathway, galactose => alpha-D-glucose-1P (M00632)
* UDP-Gal biosynthesis, Gal => UDP-Gal (M00554)
* Sulfoglycolipids biosynthesis, ceramide/1-alkyl-2-acylglycerol => sulfatide/seminolipid (M00067)
* Glycosphingolipid biosynthesis, globo-series, LacCer => Gb4Cer (M00068)
* Glycosphingolipid biosynthesis, ganglio series, LacCer => GT3 (M00069)
* Glycosphingolipid biosynthesis, lacto-series, LacCer => Lc4Cer (M00070)
* Glycosphingolipid biosynthesis, neolacto-series, LacCer => nLc4Cer (M00071)
* N-glycosylation by oligosaccharyltransferase (M00072)
* N-glycan precursor trimming (M00073)
* N-glycan biosynthesis, complex type (M00075)
* Dermatan sulfate degradation (M00076)
* Chondroitin sulfate degradation (M00077)
* Heparan sulfate degradation (M00078)
* Keratan sulfate degradation (M00079)
* Fatty acid biosynthesis, initiation (M00082)
* Fatty acid biosynthesis, elongation (M00083)
* Pyruvate oxidation, pyruvate => acetyl-CoA (M00307)
* Fatty acid elongation in mitochondria (M00085)
* beta-Oxidation (M00087)
* Triacylglycerol biosynthesis (M00089)
* Phosphatidylcholine (PC) biosynthesis, choline => PC (M00090)
* Phosphatidylcholine (PC) biosynthesis, PE => PC (M00091)
* Phosphatidylethanolamine (PE) biosynthesis, ethanolamine => PE (M00092)
* Ceramide biosynthesis (M00094)
* beta-Oxidation, peroxisome, VLCFA (M00861)
* Fatty acid biosynthesis in mitochondria, animals (M00873)
* Heme biosynthesis, animals and fungi, glycine => heme (M00868)
* Tetrahydrobiopterin biosynthesis, GTP => BH4 (M00842)
* Arginine biosynthesis, ornithine => arginine (M00844)
* Glycogen degradation, glycogen => glucose-6P (M00855)
* Glycogen biosynthesis, glucose-1P => glycogen/starch (M00854)
* Lipoic acid biosynthesis, eukaryotes, octanoyl-ACP => dihydrolipoyl-H (M00882)
* Lipoic acid biosynthesis, animals and bacteria, octanoyl-ACP => dihydrolipoyl-H => dihydrolipoyl-E2 (M00883)
* Molybdenum cofactor biosynthesis, GTP => molybdenum cofactor (M00880)
* UDP-GlcNAc biosynthesis, eukaryotes, Fru-6P => UDP-GlcNAc (M00892)
* O-glycan biosynthesis, mannose type (core M3) (M00872)
* beta-Oxidation, peroxisome, tri/dihydroxycholestanoyl-CoA => choloyl/chenodeoxycholoyl-CoA (M00862)
* Pyrimidine deoxyribonucleotide biosynthesis, UDP => dTTP (M00938)
* Proline degradation, proline => glutamate (M00970)
* Proline metabolism (M00972)
* Guanine ribonucleotide degradation, GMP => Urate (M00959)
* CMP-Neu5Ac/Neu5Gc biosynthesis, animals, UDP-GlcNAc => CMP-Neu5Ac => CMP-Neu5Gc (M00955)
* Betaine metabolism, animals, betaine => glycine (M00974)
* Adenine ribonucleotide degradation, AMP => Urate (M00958)
* NAD biosynthesis, tryptophan => quinolinate => NAD (M00912)
* GDP-L-Fuc biosynthesis, GDP-Man => GDP-L-Fuc (M01016)
* C19-Steroid hormone biosynthesis (androgen backdoor pathway), pregnenolone => androsterone => dihydrotestosterone (M00977)
* GPI-anchor remodeling (M00983)
* UDP-GlcNAc biosynthesis, GlcNAc => UDP-GlcNAc (M01003)
* GDP-Man biosynthesis, Man => GDP-Man (M01015)
* GDP-L-Fuc biosynthesis, L-Fuc => GDP-L-Fuc (M01001)
* GDP-Man biosynthesis, Fru-6P => GDP-Man (M01000)
* C19-Steroid hormone biosynthesis, pregnenolone => testosterone => dihydrotestosterone (M00976)
